Pyruvate metabolism in [Clostridium] sp. CAG:452 (metagenomic species pangenome msp_0645)
Subsystem of Gut microbiome atlas model msp_0645, a genome-scale metabolic model of [Clostridium] sp. CAG:452 (metagenomic species pangenome msp_0645). It holds 6 reactions.
The model file names no subsystems; reactions are grouped by the subsystem or pathway that their identifiers have in BiGG, VMH, KEGG or MetaCyc, so a group may be only a fragment of its pathway.

reaction | equation | compartment | EC | gene rule | PMID
ATP:pyruvate,orthophosphate phosphotransferase | PPi + AMP + Phosphoenolpyruvate -> ATP + Phosphate + Pyruvate + H+ | cytosol | 2.7.9.1 | - | -
Acetyl-CoA:formate C-acetyltransferase | CoA + Pyruvate -> Acetyl-CoA + Formate | cytosol | 2.3.1.54 | - | -
(R)-Lactate:NAD+ oxidoreductase | NADH + Pyruvate + H+ -> NAD + D-Lactate | cytosol | 1.1.1.28 | - | -
S-(2-Hydroxyacyl)glutathione hydrolase | H2O + (R)-S-Lactoylglutathione -> GSH + H+ + D-Lactate | cytosol | 3.1.2.6 | - | -
NTP:pyruvate O2-phosphotransferase | Phosphoenolpyruvate + NDP -> Pyruvate + NTP | cytosol | 2.7.1.40 | - | -
Pyruvate:ferricytochrome-b1 oxidoreductase | CO2 + Acetate + 2 H+ + Ferrocytochrome b1 -> H2O + Pyruvate + Ferricytochrome b1 | cytosol | 1.2.2.2 | - | -